Path2Models BMID000000141544: Dioxin degradation
Organism: Enterobacter sp. (strain 638)
2 reactions and 3 genes.
The model assigns no subsystems; reactions are grouped by the KEGG pathway of their KEGG reaction, so a group may be only a fragment of its pathway. Arrows are two-way because the pipeline did not curate directions.

1. acetaldehyde:NAD+ oxidoreductase (CoA-acetylating), EC 1.2.1.10
   H(+) + NADH(2-) + acetyl-CoA(4-) <-> CoA + acetaldehyde + NAD(+)  (intracellular)
   Genes: Ent638_2304 or MetaCyc_GJC8_1888_MONOMER

2. R03966, EC 5.3.2.-, 5.3.2.6
   (3E)-2-oxohex-3-enedioate <-> (3E)-2-oxohex-3-enedioate  (intracellular)
   Genes: Ent638_2084

Genes: Ent638_2084, Ent638_2304, MetaCyc_GJC8_1888_MONOMER